Cardiolipin Biosynthesis CL(18:2(9Z,12Z)/20:4(5Z,8Z,11Z,14Z)/22:6(4Z,7Z,10Z,13Z,16Z,19Z)/22:5(4Z,7Z,10Z,13Z,16Z)) (PW302038)

Organism: Mus musculus
Category: Metabolic
Propagated by homology from PW219990

Summary
Cardiolipin (CL) is an important component of the inner mitochondrial membrane where it constitutes about 20% of the total lipid composition. It is essential for the optimal function of numerous enzymes that are involved in mitochondrial energy metabolism (Wikipedia). Cardiolipin biosynthesis occurs mainly in the mitochondria, but there also exists an alternative synthesis route for CDP-diacylglycerol that takes place in the endoplasmic reticulum. This second route may supplement this pathway. All membrane-localized enzymes are coloured dark green in the image. First, dihydroxyacetone phosphate (or glycerone phosphate) from glycolysis is used by the cytosolic enzyme glycerol-3-phosphate dehydrogenase [NAD(+)] to synthesize sn-glycerol 3-phosphate. Second, the mitochondrial outer membrane enzyme glycerol-3-phosphate acyltransferase esterifies an acyl-group to the sn-1 position of sn-glycerol 3-phosphate to form 1-acyl-sn-glycerol 3-phosphate (lysophosphatidic acid or LPA). Third, the enzyme 1-acyl-sn-glycerol-3-phosphate acyltransferase converts LPA into phosphatidic acid (PA or 1,2-diacyl-sn-glycerol 3-phosphate) by esterifying an acyl-group to the sn-2 position of the glycerol backbone. PA is then transferred to the inner mitochondrial membrane to continue cardiolipin synthesis. Fourth, magnesium-dependent phosphatidate cytidylyltransferase catalyzes the conversion of PA into CDP-diacylglycerol. Fifth, CDP-diacylglycerol--glycerol-3-phosphate 3-phosphatidyltransferase synthesizes phosphatidylglycerophosphate (PGP). Sixth, phosphatidylglycerophosphatase and protein-tyrosine phosphatase dephosphorylates PGP to form phosphatidylglycerol (PG). Last, cardiolipin synthase catalyzes the synthesis of cardiolipin by transferring a phosphatidyl group from a second CDP-diacylglycerol to PG. It requires a divalent metal cation cofactor.

Reactions among these elements
1. Dihydroxyacetone phosphate + NADH => Glycerol 3-phosphate + NAD; catalyst: Glycerol-3-phosphate dehydrogenase [NAD(+)], cytoplasmic (Gpd1)
2. Linoleoyl-CoA + Glycerol 3-phosphate => Coenzyme A + LysoPA(18:2(9Z,12Z)/0:0); catalyst: Glycerol-3-phosphate acyltransferase (Gpam), glycerol-3-phosphate acyltransferase
3. LysoPA(18:2(9Z,12Z)/0:0) + Arachidonyl-CoA => PA(18:2(9Z,12Z)/20:4(5Z,8Z,11Z,14Z)) + Coenzyme A; catalyst: 1-Acyl-sn-glycerol-3-phosphate acyltransferase epsilon (Agpat5)
4. Cytidine triphosphate + PA(18:2(9Z,12Z)/20:4(5Z,8Z,11Z,14Z)) => Pyrophosphate + CDP-DG(18:2(9Z,12Z)/20:4(5Z,8Z,11Z,14Z)); catalyst: Phosphatidate cytidylyltransferase 2 (Cds2)
5. CDP-DG(18:2(9Z,12Z)/20:4(5Z,8Z,11Z,14Z)) + Glycerol 3-phosphate => PGP(18:2(9Z,12Z)/20:4(5Z,8Z,11Z,14Z)) + Cytidine monophosphate; catalyst: CDP-diacylglycerol--glycerol-3-phosphate 3-phosphatidyltransferase, mitochondrial (Pgs1)

Proteins
Glycerol-3-phosphate dehydrogenase [NAD(+)], cytoplasmic (Gpd1, P13707); Glycerol-3-phosphate dehydrogenase [NAD(+)], cytoplasmic (Gpd1, Q5DTS5); 1-Acyl-sn-glycerol-3-phosphate acyltransferase epsilon (Agpat5, Q9D1E8); 1-acyl-sn-glycerol-3-phosphate acyltransferase epsilon (Agpat5, Q8CGN6); Phosphatidate cytidylyltransferase 2 (Cds2, Q99L43); Phosphatidate cytidylyltransferase 2 (Cds2, Q6NSU1); CDP-diacylglycerol--glycerol-3-phosphate 3-phosphatidyltransferase, mitochondrial (Pgs1, Q8BHF7); CDP-diacylglycerol--glycerol-3-phosphate 3-phosphatidyltransferase, mitochondrial (Pgs1, Q8R4R7); Phosphatidylglycerophosphatase and protein-tyrosine phosphatase 1 (Ptpmt1, Q66GT5); Phosphatidylglycerophosphatase and protein-tyrosine phosphatase 1 (Ptpmt1, Q9D622); Glycerol-3-phosphate acyltransferase; Cardiolipin synthase

Genes in the diagram
Gpam, Crls1

Metabolites
Arachidonyl-CoA; CDP-DG(18:2(9Z,12Z)/20:4(5Z,8Z,11Z,14Z)); CDP-DG(22:6(4Z,7Z,10Z,13Z,16Z,19Z)/22:5(4Z,7Z,10Z,13Z,16Z)); Coenzyme A; Cytidine monophosphate; Cytidine triphosphate; Dihydroxyacetone phosphate; Glycerol 3-phosphate; Hydrogen Ion; Linoleoyl-CoA; LysoPA(18:2(9Z,12Z)/0:0); NAD; NADH; PA(18:2(9Z,12Z)/20:4(5Z,8Z,11Z,14Z)); PG(16:0/16:0); PGP(18:2(9Z,12Z)/20:4(5Z,8Z,11Z,14Z)); Phosphate; Pyrophosphate; Water